Cyanoamino acid metabolism in Tropheryma whipplei (strain TW08/27)
Subsystem of Path2Models BMID000000140537, a genome-scale metabolic model of Tropheryma whipplei (strain TW08/27). It holds 1 reaction and 2 genes.
The model assigns no subsystems; reactions are grouped by the KEGG pathway of their KEGG reaction, so a group may be only a fragment of its pathway. Arrows are two-way because the pipeline did not curate directions.

1. 5,10-Methylenetetrahydrofolate:glycine hydroxymethyltransferase (MNXR2619_i), EC 2.1.2.1
   (6R)-5,10-methylenetetrahydrofolate + H2O + glycine <-> L-serine + (6S)-5,6,7,8-tetrahydrofolate  (intracellular)
   Genes: glyA [TW655] or gcvT [TW659]

Genes: glyA, gcvT